workspaceFinalTests12thSep (franciscozorrilla/Chalmers-iGEM2018), a genome-scale metabolic model of an organism or community that the file does not name: subsystems with one or two reactions

- ADP + D-Alanyl-D-alanine + Phosphate ⇌ 2 D-Alanine + ATP in the system. D-alanine-D-alanine ligase (reversible), no gene assigned.
- D-Alanyl-D-alanine + ATP + UDP-N-acetylmuramoyl-L-alanyl-D-gamma-glutamyl-meso-2,6-diaminopimelate → ADP + Phosphate + UDP-N-acetylmuramoyl-L-alanyl-D-glutamyl-meso-2,6-diaminopimeloyl-D-alanyl-D-alanine in the system. UDP-N-acetylmuramoyl-L-alanyl-D-glutamyl-meso-2,6-diaminopimeloyl-D-alanyl-D-alanine synthetase, no gene assigned.
Subsystem: Alanine and Aspartate Metabolism

- 3-Phospho-D-glycerate + NAD+ → 3-Phosphohydroxypyruvate + NADH in the system. phosphoglycerate dehydrogenase (EC 1.1.1.95), no gene assigned.
Subsystem: Alternate Carbon Metabolism

- N-Acetyl-D-mannosamine + ATP → N-Acetyl-D-mannosamine 6-phosphate + ADP in the system. N-acetyl-D-mannosamine kinase, no gene assigned.
- Acetyl-CoA + D-Glucosamine 1-phosphate → N-Acetyl-D-glucosamine 1-phosphate + Coenzyme A in the system. glucosamine-1-phosphate N-acetyltransferase, no gene assigned.
Subsystem: Aminosugar Metabolism

- L-Arginine → Agmatine + CO2 in the system. arginine decarboxylase, no gene assigned.
Subsystem: Arginine and Proline Metabolism

- L-Aspartate → beta-Alanine + CO2 in the system. aspartate 1-decarboxylase (EC 4.1.1.11), no gene assigned.
Subsystem: beta-Alanine metabolism

- ADP + Phosphate → ATP + H2O in the system. ATP synthase (four protons for one ATP), no gene assigned. Closed in the default model.
Subsystem: Central Metabolism

- NAD+ + NADPH ⇌ NADH + NADP+ in the system. NADPH:NAD+ oxidoreductase, no gene assigned.
- Flavin adenine dinucleotide oxidized + 2 NADH → Flavin adenine dinucleotide reduced + 2 NAD+ in the system. reduced-riboflavin:NADP+ oxidoreductase (EC 1.5.1.30), no gene assigned. Closed in the default model.
Subsystem: Metabolic Pathways

- Reduced ferredoxin ⇌ Oxidized ferredoxin + H2 in the system. hydrogen:ferredoxin oxidoreductase (EC 1.12.7.2), no gene assigned.
- 5,10-Methylenetetrahydrofolate + NADPH ⇌ 5-Methyltetrahydrofolate + NADP+ in the system. 5-methyltetrahydrofolate:NADP+ oxidoreductase (EC 1.5.1.20), no gene assigned.
Subsystem: Methane metabolism

- Coenzyme A + Malonyl-[acyl-carrier protein] ⇌ acyl carrier protein + Malonyl-CoA in the system. Malonyl-CoA-ACP transacylase, no gene assigned.
Subsystem: Fatty Acid  Biosynthesis

- Acetoacetyl-CoA + Coenzyme A ⇌ 2 Acetyl-CoA in the system. acetyl-CoA C-acetyltransferase (EC 2.3.1.9), no gene assigned.
Subsystem: Fatty Acid Degradation

- ATP + D-Fructose → ADP + D-Fructose 6-phosphate in the system. hexokinase (D-fructose:ATP) (EC 2.7.1.4), no gene assigned.
Subsystem: Fructose and mannose metabolism

- ATP + (R)-Glycerate → 3-Phospho-D-glycerate + ADP in the system. glycerate kinase, no gene assigned.
Subsystem: Glyoxylate Metabolism

- H2O + L-Histidinol + 2 NAD+ → L-Histidine + 2 NADH in the system. histidinol dehydrogenase, no gene assigned.
- H2O + 1-(5-Phosphoribosyl)-ATP → Diphosphate + 1-(5-Phosphoribosyl)-AMP in the system. phosphoribosyl-ATP pyrophosphatase, no gene assigned.
Subsystem: Histidine Metabolism

- 0.02 CDPdiacylglycerol + Diphosphate ⇌ CTP + 0.02 Phosphatidate in the system. CDP-Diacylglycerol synthetase (EC 2.7.7.41), no gene assigned.
Subsystem: Lipid & Cell Wall Metabolism

- Acetyl-CoA + Maltose → Acetyl-maltose + Coenzyme A in the system. maltose O-acetyltransferase (EC 2.3.1.79), no gene assigned.
Subsystem: maltose O-acetyltransferase

- N-Acetyl-D-muramoyl-L-alanine + H2O → N-Acetyl-D-muramoate + L-Alanine in the system. N-acetylmuramoyl-L-alanine amidase (EC 3.5.1.28), no gene assigned.
Subsystem: N-acetylmuramoyl-L-alanine amidas

- FMN + NADH → Reduced FMN + NAD+ in the system. FMN reductase, no gene assigned.
Subsystem: NADH:flavin oxidoreductase

- ADP + dUDP ⇌ ATP + dUMP in the system. uridylate kinase (dUMP), no gene assigned.
- 5-Phospho-alpha-D-ribose 1-diphosphate + Xanthine → Diphosphate + Xanthosine 5'-phosphate in the system. xanthine phosphoribosyltransferase (EC 2.4.2.22), no gene assigned.
Subsystem: Nucleotide Metabolism

- Acetyl-CoA + L-Glutamate → N-Acetyl-L-glutamate + Coenzyme A in the system. N-acetylglutamate synthase, no gene assigned.
Subsystem: Other Amino Acid Metabolism

- H2O + Diphosphate → 2 Phosphate in the system. inorganic diphosphatase (EC 3.6.1.1), no gene assigned.
Subsystem: Oxidative phosphorylation

- Undecaprenyl phosphate + UDP-N-acetylmuramoyl-L-alanyl-D-glutamyl-meso-2,6-diaminopimeloyl-D-alanyl-D-alanine → Undecaprenyl-diphospho-N-acetylmuramoyl-L-alanyl-D-glutamyl-meso-2,6-diaminopimeloyl-D-alanyl-D-alanine + UMP in the system. phospho-N-acetylmuramoyl-pentapeptide-transferase (meso-2,6-diaminopimelate), no gene assigned.
- ATP + D-Glutamate + UDP-N-acetylmuramoyl-L-alanine → ADP + Phosphate + UDP-N-acetylmuramoyl-L-alanyl-D-glutamate in the system. UDP-N-acetylmuramoyl-L-alanyl-D-glutamate synthetase, no gene assigned.
Subsystem: Peptidoglycan Metabolism

- H2O + Sucrose → D-Fructose + D-Glucose in the system. sucrose hydrolyzing enzyme (EC 3.2.1.26), no gene assigned.
- D-Fructose + D-Glucose 6-phosphate → H2O + Sucrose 6-phosphate in the system. beta-fructofuranosidase, no gene assigned.
Subsystem: Starch and Sucrose Metabolism

- ATP + Sulfate → Adenosine 5'-phosphosulfate + Diphosphate in the system. ATP:sulfate adenylyltransferase (EC 2.7.7.4), no gene assigned.
Subsystem: Sulfur metabolism

- L-Lysine → 1,5-Diaminopentane + CO2 in the system. lysine decarboxylase, no gene assigned.
Subsystem: Threonine and Lysine Metabolism

- N-Acetyl-L-glutamyl 5-phosphate + NADPH ⇌ N-Acetyl-L-glutamate 5-semialdehyde + NADP+ + Phosphate in the system. N-acetyl-g-glutamyl-phosphate reductase, no gene assigned.
Subsystem: Urea Cycle

- 2-Oxoglutarate + L-Valine ⇌ 3-Methyl-2-oxobutanoate + L-Glutamate in the system. valine transaminase (EC 2.6.1.42), no gene assigned.
Subsystem: Valine, leucine and isoleucine degradation

- ATP + Nicotinate D-ribonucleotide → Deamino-NAD+ + Diphosphate in the system. nicotinate-nucleotide adenylyltransferase, no gene assigned.
Subsystem: Vitamins & Cofactor Biosynthesis

- H2O + Pseudouridine 5'-phosphate ⇌ alpha-D-Ribose 5-phosphate + Uracil in the system. yUMP synthetase, no gene assigned.
Subsystem: pseudouridine synthetase activity

- H2O + Trihexadecanoylglycerol → 1,2-Dihexadecanoyl-sn-glycerol + Hexadecanoate in the system. triacylglycerollipaseprecursor (EC 3.1.1.3), no gene assigned.
- H2O + 1,2-Dihexadecanoyl-sn-glycerol → Hexadecanoylglycerol + Hexadecanoate in the system. glycerolesterhydrolase (EC 3.1.1.3), no gene assigned.
Subsystem: Glycerolipid metabolism

- (R,R)-Tartaric acid ⇌ H2O + Oxaloacetate in the system. (R,R)-tartrate hydro-lyase (oxaloacetate-forming) (EC 4.2.1.32), no gene assigned.
Subsystem: Glyoxylate and dicarboxylate metabolism

- Acetaldehyde + Pyruvate → 4-Hydroy-2-oxopentanoate in the system. 4-hydroxy-2-oxopentanoate pyruvate-lyase (acetaldehyde-forming) (EC 4.1.3.39), no gene assigned.
Subsystem: Phenylalanine metabolism

- H2O + Cys-Gly → L-Cysteine + Glycine in the system. L-cysteinylglycine dipeptidase (EC 3.4.11.1, 3.4.11.2, 3.4.11.23, 3.4.13.3), no gene assigned.
Subsystem: Glutathione metabolism